# De Novo Triacylglycerol Biosynthesis TG(22:0/17:0/21:0) (SMP0026621, PW027496)

Organism: Homo sapiens
Category: Metabolic

## Description
A triglyceride (TG, triacylglycerol, TAG, or triacylglyceride) is an ester derived from glycerol and three fatty acids. Triglycerides are the main constituents of body fat in humans and other animals, as well as vegetable fat. They are also present in the blood to enable the bidirectional transference of adipose fat and blood glucose from the liver, and are a major component of human skin oils. (Wikipedia) De novo biosynthesis of triglycerides is also known as the phosphatidic acid pathway, and it is mainly associated with the liver and adipose tissue. All membrane-localized enzymes are coloured dark green in the image. First, dihydroxyacetone phosphate (or glycerone phosphate) from glycolysis is used by the cytosolic enzyme glycerol-3-phosphate dehydrogenase [NAD(+)] to synthesize sn-glycerol 3-phosphate. Second, the mitochondrial outer membrane enzyme glycerol-3-phosphate acyltransferase esterifies an acyl-group to the sn-1 position of sn-glycerol 3-phosphate to form 1-acyl-sn-glycerol 3-phosphate (lysophosphatidic acid or LPA). The next three steps are localized to the endoplasmic reticulum membrane. The enzyme 1-acyl-sn-glycerol-3-phosphate acyltransferase converts LPA into phosphatidic acid (1,2-diacyl-sn-glycerol 3-phosphate) by esterifying an acyl-group to the sn-2 position of the glycerol backbone. Next, magnesium-dependent phosphatidate phosphatase catalyzes the conversion of phosphatidic acid into diacylglycerol. Last, the enzyme diacylglycerol O-acyltransferase synthesizes triacylglycerol from diacylglycerol and a fatty acyl-CoA.

## Reactions and transport
1. NADH + Dihydroxyacetone phosphate + Hydrogen Ion => NAD + Glycerol 3-phosphate; catalysed by Glycerol-3-phosphate dehydrogenase [NAD(+)], cytoplasmic (GPD1)
2. Docosanoyl-CoA + Glycerol 3-phosphate => Coenzyme A + LPA(22:0/0:0); catalysed by Glycerol-3-phosphate acyltransferase 1, mitochondrial (GPAM)
3. Heptadecanoyl-CoA + LPA(22:0/0:0) => Coenzyme A + PA(22:0/17:0); catalysed by 1-acyl-sn-glycerol-3-phosphate acyltransferase alpha (AGPAT1)
4. Water + PA(22:0/17:0) => Phosphate + DG(22:0/17:0/0:0); catalysed by Phosphatidate phosphatase LPIN1 (LPIN1)
5. Heneicosanoyl-CoA + DG(22:0/17:0/0:0) => Coenzyme A + TG(22:0/17:0/21:0); catalysed by Diacylglycerol O-acyltransferase 1 (DGAT1)

## Linked pathways
Glycolysis via Dihydroxyacetone phosphate

## Proteins
Glycerol-3-phosphate acyltransferase 1, mitochondrial (GPAM, Q9HCL2); Glycerol-3-phosphate dehydrogenase [NAD(+)], cytoplasmic (GPD1, P21695); 1-acyl-sn-glycerol-3-phosphate acyltransferase alpha (AGPAT1, Q99943); Diacylglycerol O-acyltransferase 1 (DGAT1, O75907); Phosphatidate phosphatase LPIN1 (LPIN1, Q14693)

## Metabolites
Coenzyme A; DG(22:0/17:0/0:0); Dihydroxyacetone phosphate; Docosanoyl-CoA; Glycerol 3-phosphate; Heneicosanoyl-CoA; Heptadecanoyl-CoA; Hydrogen Ion; LPA(22:0/0:0); NAD; NADH; PA(22:0/17:0); Phosphate; TG(22:0/17:0/21:0); Water

## References
PMID 18238778, PMID 21873652, PMID 16214399, PMID 8944226, PMID 24549054, PMID 7772607, PMID 14702039, PMID 17974005